Path2Models BMID000000140248: Purine metabolism
Organism: Streptomyces coelicolor (strain ATCC BAA-471 / A3(2) / M145)
109 reactions and 149 genes.
The model assigns no subsystems; reactions are grouped by the KEGG pathway of their KEGG reaction, so a group may be only a fragment of its pathway. Arrows are two-way because the pipeline did not curate directions.

reaction | equation | compartment | EC | gene rule | PMID
MNXR4545_i: ATP:pyruvate 2-O-phosphotransferase | pyruvate + ATP ⇌ H(+) + ADP + phosphoenolpyruvate | intracellular | 2.7.1.40 | SCO2014 or SCO5423 or SCO2612 or SCO5896 or MetaCyc_SCO2014_MONOMER or MetaCyc_SCO5423_MONOMER | -
MNXR59149_i: GTP:pyruvate 2-O-phosphotransferase | H(+) + pyruvate + GTP ⇌ H(+) + GDP(2-) + phosphoenolpyruvate | intracellular | 2.7.1.40 | SCO2014 or SCO5423 or SCO2612 | -
MNXR55888_i: 2'-Deoxyguanosine 5'-diphosphate:oxidized-thioredoxin 2'-oxidoreductase | thioredoxin + GDP(2-) ⇌ thioredoxin disulfide + H2O + dGDP | intracellular | 1.17.4.1 | SCO5225 or SCO5226 or SCO5805 or MetaCyc_SCO5225_MONOMER or MetaCyc_SCO5226_MONOMER or MetaCyc_SCO5805_MONOMER | -
MNXR55214_i: ATP:dGMP phosphotransferase | dGDP + ADP ⇌ ATP + dGMP(2-) | intracellular | 2.7.4.12, 2.7.4.8 | SCO1479 | -
MNXR3881_i: 2'-Deoxyguanosine 5'-monophosphate phosphohydrolase | H2O + dGMP(2-) ⇌ 2'-deoxyguanosine + phosphate | intracellular | 3.1.3.2, 3.1.3.31, 3.1.3.5, 3.1.3.6, 3.6.1.11 | SCO4152 | -
MNXR4525_i: Deoxyguanosine:orthophosphate ribosyltransferase | guanine + 2-deoxy-alpha-D-ribose 1-phosphate(2-) ⇌ 2'-deoxyguanosine + phosphate | intracellular | 2.4.2.1, 2.4.2.4 | SCO4917 | -
MNXR3905_i: dGTP triphosphohydrolase | H2O + dGTP(3-) ⇌ H(+) + triphosphate(4-) + 2'-deoxyguanosine | intracellular | 3.1.5.1 | SCO2470 or MetaCyc_SCO2470_MONOMER | -
MNXR1527_i: ATP:deoxyguanosine 5'-phosphotransferase | H(+) + dGMP(2-) + ADP ⇌ ATP + 2'-deoxyguanosine | intracellular | 2.7.1.113, 2.7.1.74 | SCO4152 | -
MNXR3894_i: 2'-Deoxyguanosine 5'-triphosphate diphosphohydrolase | H2O + dGTP(3-) ⇌ H(+) + diphosphate(3-) + dGMP(2-) | intracellular | 3.5.4.25, 3.6.1.-, 3.6.1.19, 3.6.1.23, 3.6.1.55, 3.6.1.56 | SCO2902 or SCO3100 | -
MNXR55597_i: 5-phosphoribosylamine:diphosphate phospho-alpha-D-ribosyltransferase (glutamate-amidating) | H2O + L-glutamine zwitterion + 5-phosphoribosyl diphosphate ⇌ diphosphate(3-) + 5-phosphonato-D-ribosylaminium(1-) + L-glutamate | intracellular | 2.4.2.14 | SCO4086 or MetaCyc_SCO4086_MONOMER | -
MNXR32727_i: Xanthosine-5'-phosphate:L-glutamine amido-ligase (AMP-forming) | H2O + 5'-xanthylate(2-) + ATP + L-glutamine zwitterion ⇌ 2 H(+) + diphosphate(3-) + GMP(3-) + AMP + L-glutamate | intracellular | 6.3.4.1, 6.3.5.2 | SCO4785 or MetaCyc_SCO4785_MONOMER | -
MNXR55855_i: 5'-Phosphoribosylformylglycinamide:L-glutamine amido-ligase (ADP-forming) | H2O + ATP + L-glutamine zwitterion + N(2)-formyl-N(1)-(5-phospho-D-ribosyl)glycinamide(2-) ⇌ H(+) + 2-(Formamido)-N1-(5-prime-phosphoribosyl)acetamidine + ADP + L-glutamate + phosphate | intracellular | 6.3.5.3 | SCO4077 or SCO4078 or SCO4079 or MetaCyc_SCO4077_MONOMER or MetaCyc_SCO4078_MONOMER or MetaCyc_SCO4079_MONOMER | -
MNXR55853_i: 2-(Formamido)-N1-(5-phosphoribosyl)acetamidine cyclo-ligase (ADP-forming) | H(+) + ATP + 2-(Formamido)-N1-(5-prime-phosphoribosyl)acetamidine ⇌ H(+) + 5-amino-1-(5-phosphonato-D-ribosyl)imidazol-3-ium + ADP + phosphate | intracellular | 6.3.3.1 | SCO4087 or MetaCyc_SCO4087_MONOMER | -
MNXR590_i: 5-amino-1-(5-phospho-D-ribosyl)imidazole:carbon-dioxide ligase (ADP-forming) | 2 H(+) + 5-carboxylatoamino-1-(5-O-phosphonato-D-ribosyl)imidazole(3-) + ADP + phosphate ⇌ ATP + 5-amino-1-(5-phosphonato-D-ribosyl)imidazol-3-ium + bicarbonate | intracellular | 6.3.4.18 | SCO3060 | -
MNXR592_i: 1-(5-phospho-D-ribosyl)-5-amino-4-imidazolecarboxylate carboxy-lyase | 2 H(+) + 5-amino-1-(5-phosphonato-D-ribosyl)imidazole-4-carboxylate ⇌ CO(2) + 5-amino-1-(5-phosphonato-D-ribosyl)imidazol-3-ium | intracellular | 4.1.1.21 | MetaCyc_SCO3059_MONOMER or MetaCyc_SCO3060_MONOMER | -
MNXR5297_i: Urea amidohydrolase | 2 H(+) + urea + H2O ⇌ CO(2) + 2 NH4(+) | intracellular | 3.5.1.5 | SCO1234 or SCO1235 or SCO1236 or SCO5525 or SCO5526 or MetaCyc_SCO1231_MONOMER or MetaCyc_SCO1232_MONOMER or MetaCyc_SCO1233_MONOMER or MetaCyc_SCO1234_MONOMER or MetaCyc_SCO1235_MONOMER or MetaCyc_SCO1236_MONOMER or MetaCyc_SCO5525_MONOMER or MetaCyc_SCO5526_MONOMER | -
MNXR60197_i: 2-oxo-4-hydroxy-4-carboxy-5-ureidoimidazoline decarboxylase | H(+) + 5-hydroxy-2-oxo-4-ureido-2,5-dihydro-1H-imidazole-5-carboxylate ⇌ CO(2) + Allantoin | intracellular | 4.1.1.-, 4.1.1.n1 | SCO6209 or MetaCyc_SCO6209_MONOMER | -
MNXR55024_i: Allantoin amidohydrolase | H2O + Allantoin ⇌ H(+) + allantoate | intracellular | 3.5.2.5 | SCO6247 or MetaCyc_SCO6247_MONOMER | -
MNXR665_i: Allantoate amidinohydrolase | H2O + allantoate ⇌ urea + (-)-ureidoglycolate | intracellular | 3.5.3.4 | SCO6248 or MetaCyc_SCO6248_MONOMER | -
MNXR5248_i: (S)-ureidoglycolate amidohydrolase (decarboxylating) | 2 H(+) + H2O + (-)-ureidoglycolate ⇌ CO(2) + 2 NH4(+) + glyoxylate | intracellular | 3.5.3.19 | - | -
MNXR56368_i: R04732 | H(+) + CO(2) + 4-aminoimidazole ⇌ H(+) + 5-Amino-4-imidazole carboxylate | intracellular | 4.1.1.- | - | -
MNXR56136_i: R04857 | H(+) + H(+) + H2O + 4-ureido-5-imidazole carboxylate ⇌ CO(2) + NH4(+) + 5-Amino-4-imidazole carboxylate | intracellular | 3.5.3.- | - | -
MNXR56553_i: allantoate amidinohydrolase (decarboxylating) | 2 H(+) + H2O + allantoate ⇌ CO(2) + NH4(+) + (S)-2-ureidoglycine | intracellular | 3.5.3.9 | - | -
MNXR1064_i: ATP:carbamate phosphotransferase | 2 H(+) + carbamoyl phosphate(2-) + ADP ⇌ CO(2) + NH4(+) + ATP | intracellular | 2.7.2.2 | - | -
MNXR1403_i: Deoxyadenosine aminohydrolase | H(+) + H2O + 2'-deoxyadenosine ⇌ NH4(+) + 2'-deoxyinosine | intracellular | 3.5.4.17, 3.5.4.4 | SCO2546 or SCO4644 or SCO4901 or SCO5662 or SCO7268 or MetaCyc_SCO7268_MONOMER | -
MNXR4527_i: Deoxyinosine:orthophosphate ribosyltransferase | hypoxanthine + 2-deoxy-alpha-D-ribose 1-phosphate(2-) ⇌ phosphate + 2'-deoxyinosine | intracellular | 2.4.2.1, 2.4.2.4 | SCO4917 | -
MNXR466_i: Adenosine aminohydrolase | H(+) + H2O + adenosine ⇌ NH4(+) + inosine | intracellular | 3.5.4.4 | SCO2546 or SCO4644 or SCO4901 or SCO5662 or SCO7268 or MetaCyc_SCO2546_MONOMER or MetaCyc_SCO4644_MONOMER or MetaCyc_SCO4901_MONOMER or MetaCyc_SCO5662_MONOMER or MetaCyc_SCO7268_MONOMER | -
MNXR3873_i: Inosine 5'-monophosphate phosphohydrolase | inosine + phosphate ⇌ IMP(2-) + H2O | intracellular | 3.1.3.1, 3.1.3.31, 3.1.3.5 | SCO4152 | -
MNXR54990_i: IMP:L-aspartate ligase (GDP-forming) | H(+) + IMP(2-) + L-aspartate(1-) + GTP ⇌ 2 H(+) + GDP(2-) + N(6)-(1,2-dicarboxylatoethyl)-AMP(4-) + phosphate | intracellular | 6.3.4.4 | SCO3629 or MetaCyc_SCO3629_MONOMER | -
MNXR514_i: N6-(1,2-dicarboxyethyl)AMP AMP-lyase (fumarate-forming) | AMP + fumarate(2-) ⇌ N(6)-(1,2-dicarboxylatoethyl)-AMP(4-) | intracellular | 4.3.2.2 | SCO1254 or MetaCyc_SCO1254_MONOMER | -
MNXR55568_i: ATP:GMP phosphotransferase | H(+) + GMP(3-) + ATP ⇌ GDP(2-) + ADP | intracellular | 2.7.4.8 | SCO1479 or MetaCyc_SCO1479_MONOMER | -
MNXR59154_i: polyribonucleotide:phosphate guanylyltransferase | A 3'-phosphopolynucleotide + phosphate ⇌ GDP(2-) + A 3'-phosphopolynucleotide | intracellular | 2.7.7.8 | SCO5737 | -
MNXR59152_i: polyribonucleotide:phosphate adenylyltransferase | A 3'-phosphopolynucleotide + phosphate ⇌ A 3'-phosphopolynucleotide + ADP | intracellular | 2.7.7.8 | SCO5737 | -
MNXR59150_i: ATP:polynucleotide adenylyltransferase | ATP + A 3'-phosphopolynucleotide ⇌ diphosphate(3-) + A 3'-phosphopolynucleotide | intracellular | 2.7.7.19, 2.7.7.48, 2.7.7.6 | SCO1478 or SCO4654 or SCO4655 or SCO4729 | -
MNXR59156_i: GTP:RNA guanylyltransferase (DNA-directed) | A 3'-phosphopolynucleotide + GTP ⇌ diphosphate(3-) + A 3'-phosphopolynucleotide | intracellular | 2.7.7.48, 2.7.7.6 | SCO1478 or SCO4654 or SCO4655 or SCO4729 | -
MNXR485_i: ATP diphosphate-lyase (cyclizing; 3',5'-cyclic-AMP-forming) | ATP ⇌ diphosphate(3-) + 3',5'-cyclic AMP(1-) | intracellular | 4.6.1.1 | SCO4928 or MetaCyc_SCO4928_MONOMER | -
MNXR14582_i: Deoxyadenosine 5'-triphosphate:DNA deoxynucleotidyltransferase (DNA-directed) | diphosphate(3-) + DNA ⇌ dATP + DNA | intracellular | 2.7.7.7 | SCO1827 or SCO2003 or SCO2064 or SCO2564 or SCO3434 or SCO3541 or SCO3878 or SCO4067 or SCO6084 or SCP1_119 or SCP1_224c | -
MNXR55765_i: ATP:dADP phosphotransferase | ATP + dADP ⇌ dATP + ADP | intracellular | 2.7.4.6 | SCO2612 or SCO2014 or SCO5423 or MetaCyc_SCO2612_MONOMER | -
MNXR59224_i: dATP:pyruvate 2-O-phosphotransferase | pyruvate + dATP ⇌ H(+) + dADP + phosphoenolpyruvate | intracellular | 2.7.1.40 | SCO2014 or SCO5423 or SCO2612 | -
MNXR55886_i: 2'-Deoxyadenosine 5'-diphosphate:oxidized-thioredoxin 2'-oxidoreductase | thioredoxin + ADP ⇌ thioredoxin disulfide + H2O + dADP | intracellular | 1.17.4.1 | SCO5225 or SCO5226 or SCO5805 or MetaCyc_SCO5225_MONOMER or MetaCyc_SCO5226_MONOMER or MetaCyc_SCO5805_MONOMER | -
MNXR55198_i: ATP:dAMP phosphotransferase | dADP + ADP ⇌ ATP + dAMP | intracellular | 2.7.4.11, 2.7.4.3 | SCO4723 | -
MNXR3879_i: 2'-Deoxyadenosine 5'-monophosphate phosphohydrolase | H2O + dAMP ⇌ 2'-deoxyadenosine + phosphate | intracellular | 3.1.3.5 | SCO4152 | -
MNXR4523_i: Deoxyadenosine:orthophosphate ribosyltransferase | adenine + 2-deoxy-alpha-D-ribose 1-phosphate(2-) ⇌ 2'-deoxyadenosine + phosphate | intracellular | 2.4.2.1, 2.4.2.4 | SCO4917 | -
MNXR1405_i: ATP:deoxyadenosine 5'-phosphotransferase | H(+) + dAMP + ADP ⇌ ATP + 2'-deoxyadenosine | intracellular | 2.7.1.74, 2.7.1.76 | SCO4152 | -
MNXR59293_i: dGTP:pyruvate 2-O-phosphotransferase | pyruvate + dGTP(3-) ⇌ H(+) + dGDP + phosphoenolpyruvate | intracellular | 2.7.1.40 | SCO2014 or SCO5423 or SCO2612 | -
MNXR55762_i: ATP:dGDP phosphotransferase | H(+) + ATP + dGDP ⇌ dGTP(3-) + ADP | intracellular | 2.7.4.6 | SCO2612 or SCO2014 or SCO5423 or MetaCyc_SCO2612_MONOMER | -
MNXR14583_i: Deoxyguanosine 5'-triphosphate:DNA deoxynucleotidyltransferase (DNA-directed) | diphosphate(3-) + DNA ⇌ dGTP(3-) + DNA | intracellular | 2.7.7.7 | SCO1827 or SCO2003 or SCO2064 or SCO2564 or SCO3434 or SCO3541 or SCO3878 or SCO4067 or SCO6084 or SCP1_119 or SCP1_224c | -
MNXR54984_i: AMP:diphosphate phospho-D-ribosyltransferase | adenine + 5-phosphoribosyl diphosphate ⇌ diphosphate(3-) + AMP | intracellular | 2.4.2.7, 2.4.2.8 | SCO1514 or MetaCyc_SCO1514_MONOMER | -
MNXR2788_i: Xanthosine-5'-phosphate:ammonia ligase (AMP-forming) | 2 H(+) + diphosphate(3-) + GMP(3-) + AMP ⇌ NH4(+) + 5'-xanthylate(2-) + ATP | intracellular | 6.3.4.1, 6.3.5.2 | SCO4785 or MetaCyc_SCO4785_MONOMER | -
MNXR2844_i: Guanine aminohydrolase | H(+) + H2O + guanine ⇌ NH4(+) + 9H-xanthine | intracellular | 3.5.4.3 | MetaCyc_SCO4974_MONOMER or MetaCyc_SCO6213_MONOMER | -
MNXR473_i: Adenine aminohydrolase | H(+) + adenine + H2O ⇌ NH4(+) + hypoxanthine | intracellular | 3.5.4.2 | - | -
MNXR55640_i: IMP:diphosphate phospho-D-ribosyltransferase | hypoxanthine + 5-phosphoribosyl diphosphate ⇌ diphosphate(3-) + IMP(2-) | intracellular | 2.4.2.8 | SCO3405 or MetaCyc_SCO3405_MONOMER | -
MNXR3100_i: IMP:NAD+ oxidoreductase | H(+) + NADH(2-) + 5'-xanthylate(2-) ⇌ IMP(2-) + H2O + NAD(+) | intracellular | 1.1.1.205 | SCO1461 or SCO4770 or SCO4771 or MetaCyc_SCO1461_MONOMER or MetaCyc_SCO4770_MONOMER or MetaCyc_SCO4771_MONOMER | -
MNXR3904_i: Inosine 5'-triphosphate pyrophosphohydrolase | H2O + ITP(3-) ⇌ H(+) + diphosphate(3-) + IMP(2-) | intracellular | 3.6.1.-, 3.6.1.19, 3.6.1.8 | SCO2902 or SCO3100 | -
MNXR3099_i: IMP 1,2-hydrolase (decyclizing) | IMP(2-) + H2O ⇌ 5-formamido-1-(5-phospho-D-ribosyl)imidazole-4-carboxamide(2-) | intracellular | 2.1.2.3, 3.5.4.10 | SCO4814 or MetaCyc_SCO4814_MONOMER | -
MNXR588_i: 10-Formyltetrahydrofolate:5'-phosphoribosyl-5-amino-4-imidazolecarboxamide formyltransferase | 10-formyltetrahydrofolate(2-) + 5-amino-1-(5-phospho-D-ribosyl)imidazole-4-carboxamide(2-) ⇌ 5-formamido-1-(5-phospho-D-ribosyl)imidazole-4-carboxamide(2-) + (6S)-5,6,7,8-tetrahydrofolate | intracellular | 2.1.2.3 | SCO4814 or SCO4813 or MetaCyc_SCO4814_MONOMER | -
MNXR589_i: 5-formaminoimidazole-4-carboxamide-1-beta-D-ribofuranosyl 5'-monophosphate synthetase | ATP + 5-amino-1-(5-phospho-D-ribosyl)imidazole-4-carboxamide(2-) + formate ⇌ 5-formamido-1-(5-phospho-D-ribosyl)imidazole-4-carboxamide(2-) + ADP + phosphate | intracellular | 6.3.4.- | SCO4814 | -
MNXR2551_i: 10-Formyltetrahydrofolate:5'-phosphoribosylglycinamide formyltransferase | H(+) + N(2)-formyl-N(1)-(5-phospho-D-ribosyl)glycinamide(2-) + (6S)-5,6,7,8-tetrahydrofolate ⇌ 10-formyltetrahydrofolate(2-) + N(1)-(5-phospho-D-ribosyl)glycinamide(1-) | intracellular | 2.1.2.2 | SCO4813 or SCO4814 or MetaCyc_SCO4813_MONOMER | -
MNXR4421_i: 5-Phospho-D-ribosylamine:glycine ligase (ADP-forming) | H(+) + N(1)-(5-phospho-D-ribosyl)glycinamide(1-) + ADP + phosphate ⇌ glycine + ATP + 5-phosphonato-D-ribosylaminium(1-) | intracellular | 6.3.4.13 | SCO4068 or MetaCyc_SCO4068_MONOMER | -
MNXR6198_i: 5-Formiminotetrahydrofolate:glycine N-formiminotransferase | glycine + 5-formimidoyltetrahydrofolate(2-) ⇌ N-formimidoylglycine zwitterion + (6S)-5,6,7,8-tetrahydrofolate | intracellular | 2.1.2.4 | - | -
MNXR56494_i: 5'-Inosinate phosphoribohydrolase | hypoxanthine + D-ribose 5-phosphate ⇌ IMP(2-) + H2O | intracellular | 3.2.2.12 | SCO3405 | -
MNXR3111_i: ATP:inosine 5'-phosphotransferase | H(+) + IMP(2-) + ADP ⇌ ATP + inosine | intracellular | 2.7.1.73 | - | -
MNXR4526_i: inosine:phosphate alpha-D-ribosyltransferase | hypoxanthine + alpha-D-ribose 1-phosphate(2-) ⇌ inosine + phosphate | intracellular | 2.4.2.1, 2.4.2.15, 2.4.2.44 | SCO4917 | -
MNXR56050_i: XMP:pyrophosphate phosphoribosyltransferase | 9H-xanthine + 5-phosphoribosyl diphosphate ⇌ diphosphate(3-) + 5'-xanthylate(2-) | intracellular | 2.4.2.22, 2.4.2.8 | SCO3405 | -
MNXR55611_i: GMP:diphosphate 5-phospho-alpha-D-ribosyltransferase | guanine + 5-phosphoribosyl diphosphate ⇌ diphosphate(3-) + GMP(3-) | intracellular | 2.4.2.22, 2.4.2.7, 2.4.2.8 | SCO3405 or SCO1514 or MetaCyc_SCO3405_MONOMER | -
MNXR3882_i: Guanosine 5'-monophosphate phosphohydrolase | guanosine + phosphate ⇌ GMP(3-) + H2O | intracellular | 3.1.3.1, 3.1.3.2, 3.1.3.25, 3.1.3.31, 3.1.3.5, 3.1.3.6, 3.6.1.11 | SCO4152 | -
MNXR3897_i: GTP diphosphohydrolase (diphosphate-forming) | H2O + GTP ⇌ H(+) + diphosphate(3-) + GMP(3-) | intracellular | 3.5.4.25, 3.6.1.19, 3.6.1.55, 3.6.1.8, 3.6.1.9 | SCO2902 or SCO3100 | -
MNXR2817_i: ATP:guanosine 5'-phosphotransferase | H(+) + GMP(3-) + ADP ⇌ ATP + guanosine | intracellular | 2.7.1.73 | - | -
MNXR4524_i: guanosine:phosphate alpha-D-ribosyltransferase | guanine + alpha-D-ribose 1-phosphate(2-) ⇌ guanosine + phosphate | intracellular | 2.4.2.1, 2.4.2.15 | SCO4917 | -
MNXR4764_i: ATP:sulfate adenylyltransferase | H(+) + ATP + sulfate ⇌ diphosphate(3-) + adenosine 5'-phosphosulfate | intracellular | 2.7.7.4 | SCO6097 or SCO6098 or MetaCyc_SCO5178_MONOMER or MetaCyc_SCO6097_MONOMER or MetaCyc_SCO6098_MONOMER | -
MNXR513_i: ATP:adenylylsulfate 3'-phosphotransferase | H(+) + 3'-phosphoadenosine-5'-phosphosulfate + ADP ⇌ adenosine 5'-phosphosulfate + ATP | intracellular | 2.7.1.25 | SCO6099 or MetaCyc_SCO6099_MONOMER | -
MNXR3896_i: XTP pyrophosphohydrolase | H(+) + diphosphate(3-) + 5'-xanthylate(2-) ⇌ XTP(3-) + H2O | intracellular | 3.6.1.-, 3.6.1.19 | SCO2902 or SCO3100 | -
MNXR55792_i: 2'-Deoxyinosine-5'-triphosphate pyrophosphohydrolase | dITP + H2O ⇌ H(+) + diphosphate(3-) + dIMP | intracellular | 3.6.1.-, 3.6.1.19 | SCO2902 or SCO3100 | -
MNXR2843_i: GTP diphosphate-lyase (cyclizing; 3',5'-cyclic-GMP-forming) | diphosphate(3-) + 3',5'-cyclic GMP(1-) ⇌ GTP | intracellular | 4.6.1.1, 4.6.1.2 | SCO4928 | -
MNXR54985_i: 1-(5'-Phosphoribosyl)-5-amino-4-imidazolecarboxamide:pyrophosphate phosphoribosyltransferase | 5-phosphoribosyl diphosphate + 5-amino-4-imidazolecarboxyamide ⇌ diphosphate(3-) + 5-amino-1-(5-phospho-D-ribosyl)imidazole-4-carboxamide(2-) | intracellular | 2.4.2.7 | SCO1514 | -
MNXR515_i: 1-(5'-Phosphoribosyl)-5-amino-4-(N-succinocarboxamide)-imidazole AMP-lyase | (2S)-2-[5-amino-1-(5-O-phosphonato-beta-D-ribosyl)imidazole-4-carboxamido]succinate ⇌ 5-amino-1-(5-phospho-D-ribosyl)imidazole-4-carboxamide(2-) + fumarate(2-) | intracellular | 4.3.2.2 | SCO1254 or MetaCyc_SCO1254_MONOMER | -
MNXR55843_i: guanosine-3',5'-bis(diphosphate) 3'-diphosphohydrolase | H(+) + guanosine 3',5'-bis(diphosphate) + H2O ⇌ diphosphate(3-) + GDP(2-) | intracellular | 3.1.7.2 | MetaCyc_SCO1513_MONOMER or MetaCyc_SCO5794_MONOMER | -
MNXR55757_i: ATP:GDP phosphotransferase | H(+) + GTP + ADP ⇌ ATP + GDP(2-) | intracellular | 2.7.4.6, 2.7.4.8 | SCO2612 or SCO2014 or SCO5423 or MetaCyc_SCO2612_MONOMER | -
MNXR55786_i: GTP phosphohydrolase | H(+) + H2O + GTP ⇌ H(+) + GDP(2-) + phosphate | intracellular | 3.6.1.15, 3.6.1.3, 3.6.1.5, 3.6.5.-, 3.6.5.1, 3.6.5.2, 3.6.5.3, 3.6.5.4, 3.6.5.5, 3.6.5.6, 3.6.5.n1 | MetaCyc_SCO1321_MONOMER or MetaCyc_SCO1528_MONOMER or MetaCyc_SCO4661_MONOMER or MetaCyc_SCO4662_MONOMER or MetaCyc_SCO6589_MONOMER | -
MNXR3872_i: Xanthosine 5'-phosphate phosphohydrolase | H2O + 5'-xanthylate(2-) ⇌ xanthosine + phosphate | intracellular | 3.1.3.5 | SCO4152 or MetaCyc_SCO4152_MONOMER | -
MNXR4528_i: Xanthosine:orthophosphate ribosyltransferase | 9H-xanthine + alpha-D-ribose 1-phosphate(2-) ⇌ xanthosine + phosphate | intracellular | 2.4.2.-, 2.4.2.1 | SCO4917 or MetaCyc_SCO4917_MONOMER or MetaCyc_SCO5431_MONOMER | -
MNXR3054_i: hypoxanthine:NAD+ oxidoreductase | H2O + hypoxanthine + NAD(+) ⇌ H(+) + NADH(2-) + 9H-xanthine | intracellular | 1.1.1.204, 1.17.1.4 | SCO0689 or SCO0690 or SCO0691 or SCO1132 or SCO1133 or SCO1134 or SCO4971 or SCO4972 | -
MNXR5348_i: xanthine:NAD+ oxidoreductase | H(+) + NADH(2-) + 7,9-dihydro-1H-purine-2,6,8(3H)-trione ⇌ 9H-xanthine + H2O + NAD(+) | intracellular | 1.1.1.204, 1.17.1.4 | SCO0689 or SCO0690 or SCO0691 or SCO1132 or SCO1133 or SCO1134 or SCO4971 or SCO4972 | -
MNXR8992_i: urate,NADH:oxygen oxidoreductase (5-hydroxyisourate forming) | H(+) + NADH(2-) + dioxygen + 7,9-dihydro-1H-purine-2,6,8(3H)-trione ⇌ 5-hydroxyisouric acid + H2O + NAD(+) | intracellular | 1.14.13.113 | SCO6211 | -
MNXR7357_i: Urate:oxygen oxidoreductase | H2O + dioxygen + 7,9-dihydro-1H-purine-2,6,8(3H)-trione ⇌ 5-hydroxyisouric acid + hydrogen peroxide | intracellular | 1.7.3.3 | SCO6211 | -
MNXR8375_i: 5-hydroxyisourate amidohydrolase | H(+) + 5-hydroxy-2-oxo-4-ureido-2,5-dihydro-1H-imidazole-5-carboxylate ⇌ 5-hydroxyisouric acid + H2O | intracellular | 3.5.2.17 | SCO6210 or MetaCyc_SCO6210_MONOMER | -
MNXR5351_i: Hypoxanthine:oxygen oxidoreductase | H2O + hypoxanthine + dioxygen ⇌ 9H-xanthine + hydrogen peroxide | intracellular | 1.17.1.4, 1.17.3.2, 1.2.3.11 | SCO0689 or SCO0690 or SCO0691 or SCO1132 or SCO1133 or SCO1134 or SCO4971 or SCO4972 | -
MNXR5352_i: Xanthine:oxygen oxidoreductase | hydrogen peroxide + 7,9-dihydro-1H-purine-2,6,8(3H)-trione ⇌ 9H-xanthine + H2O + dioxygen | intracellular | 1.17.3.2 | SCO0689 or SCO0690 or SCO0691 or SCO1132 or SCO1133 or SCO1134 or SCO4971 or SCO4972 | -
MNXR56288_i: R02141 | H(+) + 4-ureido-5-imidazole carboxylate ⇌ 9H-xanthine + H2O | intracellular | 3.5.2.- | - | -
MNXR5684_i: (S)-ureidoglycolate urea-lyase (glyoxylate-forming) | urea + glyoxylate ⇌ (-)-ureidoglycolate | intracellular | 4.3.2.3 | MetaCyc_SCO6248_MONOMER | -
MNXR6856_i: (S)-Ureidoglycolate:NADP+ oxidoreductase | H(+) + oxalurate + NADPH ⇌ (-)-ureidoglycolate + NADP(+) | intracellular | 1.1.1.154 | - | -
MNXR55861_i: ATP:D-ribose-5-phosphate diphosphotransferase | H(+) + AMP + 5-phosphoribosyl diphosphate ⇌ ATP + D-ribose 5-phosphate | intracellular | 2.7.6.1 | SCO0782 or SCO3123 or MetaCyc_SCO0782_MONOMER or MetaCyc_SCO3123_MONOMER | -
MNXR55844_i: D-Ribose 1,5-phosphomutase | alpha-D-ribose 1-phosphate(2-) ⇌ D-ribose 5-phosphate | intracellular | 5.4.2.2, 5.4.2.7 | SCO7443 | -
MNXR54983_i: ADP-ribose ribophosphohydrolase | H2O + ADP-D-ribose ⇌ 2 H(+) + AMP + D-ribose 5-phosphate | intracellular | 3.6.1.-, 3.6.1.13, 3.6.1.21, 3.6.1.53 | SCO1775 | -
MNXR55044_i: AMP phosphoribohydrolase | adenine + D-ribose 5-phosphate ⇌ AMP + H2O | intracellular | 3.2.2.4 | - | -
MNXR4425_i: 1-(5-Phosphoribosyl)-5-amino-4-carboxyimidazole:L-aspartate ligase (ADP-forming) | H(+) + (2S)-2-[5-amino-1-(5-O-phosphonato-beta-D-ribosyl)imidazole-4-carboxamido]succinate + ADP + phosphate ⇌ ATP + L-aspartate(1-) + 5-amino-1-(5-phosphonato-D-ribosyl)imidazole-4-carboxylate | intracellular | 6.3.2.6 | SCO4071 or MetaCyc_SCO4071_MONOMER | -
MNXR591_i: 5-carboxyamino-1-(5-phospho-D-ribosyl)imidazole carboxymutase | 5-amino-1-(5-phosphonato-D-ribosyl)imidazole-4-carboxylate ⇌ 5-carboxylatoamino-1-(5-O-phosphonato-D-ribosyl)imidazole(3-) | intracellular | 5.4.99.18 | SCO3059 | -
MNXR883_i: ATP:ADP phosphatransferase | ATP + ADP ⇌ ATP + ADP | intracellular | 2.4.2.12, 2.7.4.6, 3.6.4.10 | SCO2612 or SCO2014 or SCO5423 | -
MNXR479_i: ATP:AMP phosphotransferase | AMP + ATP ⇌ 2 ADP | intracellular | 2.7.4.3 | SCO4723 or MetaCyc_SCO4723_MONOMER | -
MNXR486_i: ATP:adenosine 5'-phosphotransferase | H(+) + AMP + ADP ⇌ adenosine + ATP | intracellular | 2.7.1.20, 2.7.1.74 | SCO2158 or SCO4152 | -
MNXR3880_i: Adenosine 5'-monophosphate phosphohydrolase | adenosine + phosphate ⇌ AMP + H2O | intracellular | 3.1.3.1, 3.1.3.2, 3.1.3.31, 3.1.3.5, 3.1.3.6, 3.6.1.11, 3.6.1.5, 3.6.1.9 | SCO4152 or SCO2158 or MetaCyc_SCO4152_MONOMER | -
MNXR4522_i: Adenosine:phosphate alpha-D-ribosyltransferase | adenosine + phosphate ⇌ adenine + alpha-D-ribose 1-phosphate(2-) | intracellular | 2.4.2.1, 2.4.2.28 | SCO4917 | -
MNXR56080_i: Adenosine ribohydrolase | H2O + adenosine ⇌ adenine + beta-D-ribose | intracellular | 3.2.2.1, 3.2.2.7, 3.2.2.8 | SCO4917 | -
MNXR55766_i: ATP:IDP phosphotransferase | H(+) + ATP + IDP ⇌ ITP(3-) + ADP | intracellular | 2.7.4.6 | SCO2612 | -
MNXR55609_i: guanosine 3'-diphosphate 5'-triphosphate 5'-phosphohydrolase | 2 H(+) + guanosine 3',5'-bis(diphosphate) + phosphate ⇌ H(+) + guanosine 3'-diphosphate 5'-triphosphate + H2O | intracellular | 3.6.1.11, 3.6.1.40 | SCO3093 or SCO3348 | -
MNXR55610_i: ATP:GTP 3'-diphosphotransferase | H(+) + AMP + guanosine 3'-diphosphate 5'-triphosphate ⇌ ATP + GTP | intracellular | 2.7.6.5 | SCO1513 or MetaCyc_SCO1513_MONOMER or MetaCyc_SCO5794_MONOMER | -
MNXR37_i: 2',3'-Cyclic GMP 3'-nucleotidohydrolase | H2O + 2',3'-cyclic GMP ⇌ H(+) + 3'-GMP | intracellular | 3.1.4.16 | SCO2015 | -
MNXR36_i: 2',3'-Cyclic AMP 3'-nucleotidohydrolase | H2O + 2',3'-cyclic AMP ⇌ H(+) + 3'-AMP | intracellular | 3.1.4.16 | SCO2015 | -
MNXR55758_i: ATP:dIDP phosphotransferase | dIDP + ATP ⇌ dITP + ADP | intracellular | 2.7.4.6 | SCO2612 | -

Genes: SCO2014, SCO5423, SCO2612, SCO5896, MetaCyc_SCO2014_MONOMER, MetaCyc_SCO5423_MONOMER, SCO0782, SCO3123, MetaCyc_SCO0782_MONOMER, MetaCyc_SCO3123_MONOMER, SCO7443, SCO5225, SCO5226, SCO5805, MetaCyc_SCO5225_MONOMER, MetaCyc_SCO5226_MONOMER, MetaCyc_SCO5805_MONOMER, SCO4086, MetaCyc_SCO4086_MONOMER, SCO4068, MetaCyc_SCO4068_MONOMER, SCO4813, SCO4814, MetaCyc_SCO4813_MONOMER, SCO4087, MetaCyc_SCO4087_MONOMER, MetaCyc_SCO4814_MONOMER, SCO1254, MetaCyc_SCO1254_MONOMER, SCO4071, MetaCyc_SCO4071_MONOMER, SCO5737, SCO4928, MetaCyc_SCO4928_MONOMER, SCO1478, SCO4654, SCO4655, SCO4729, SCO1827, SCO2003, SCO2064, SCO2564, SCO3434, SCO3541, SCO3878, SCO4067, SCO6084, SCP1_119, SCP1_224c, MetaCyc_SCO2612_MONOMER, SCO4723, MetaCyc_SCO4723_MONOMER, SCO3629, MetaCyc_SCO3629_MONOMER, SCO4152, SCO2158, MetaCyc_SCO4152_MONOMER, SCO1514, MetaCyc_SCO1514_MONOMER, SCO2546, SCO4644, SCO4901, SCO5662, SCO7268, MetaCyc_SCO7268_MONOMER, SCO4917, MetaCyc_SCO4917_MONOMER, MetaCyc_SCO5431_MONOMER, MetaCyc_SCO2546_MONOMER, MetaCyc_SCO4644_MONOMER, MetaCyc_SCO4901_MONOMER, MetaCyc_SCO5662_MONOMER, SCO1461, SCO4770, SCO4771, MetaCyc_SCO1461_MONOMER, MetaCyc_SCO4770_MONOMER, MetaCyc_SCO4771_MONOMER, SCO4785, MetaCyc_SCO4785_MONOMER, SCO3405, MetaCyc_SCO3405_MONOMER, SCO1479, MetaCyc_SCO1479_MONOMER, SCO6248, MetaCyc_SCO6248_MONOMER, SCO6247, MetaCyc_SCO6247_MONOMER, SCO6211, SCO1234, SCO1235, SCO1236, SCO5525, SCO5526, MetaCyc_SCO1231_MONOMER, MetaCyc_SCO1232_MONOMER, MetaCyc_SCO1233_MONOMER, MetaCyc_SCO1234_MONOMER, MetaCyc_SCO1235_MONOMER, MetaCyc_SCO1236_MONOMER, MetaCyc_SCO5525_MONOMER, MetaCyc_SCO5526_MONOMER, SCO6210, MetaCyc_SCO6210_MONOMER, SCO3093, SCO3348, SCO1513, MetaCyc_SCO1513_MONOMER, MetaCyc_SCO5794_MONOMER, SCO6097, SCO6098, MetaCyc_SCO5178_MONOMER, MetaCyc_SCO6097_MONOMER, MetaCyc_SCO6098_MONOMER, SCO6099, MetaCyc_SCO6099_MONOMER, SCO0689, SCO0690, SCO0691, SCO1132, SCO1133, SCO1134, SCO4971, SCO4972, SCO4077, SCO4078, SCO4079, MetaCyc_SCO4077_MONOMER, MetaCyc_SCO4078_MONOMER, MetaCyc_SCO4079_MONOMER, SCO2902, SCO3100, SCO2015, SCO2470, MetaCyc_SCO2470_MONOMER, SCO1775, SCO3060, SCO3059, SCO6209, MetaCyc_SCO6209_MONOMER, MetaCyc_SCO4974_MONOMER, MetaCyc_SCO6213_MONOMER, MetaCyc_SCO3059_MONOMER, MetaCyc_SCO3060_MONOMER, MetaCyc_SCO1321_MONOMER, MetaCyc_SCO1528_MONOMER, MetaCyc_SCO4661_MONOMER, MetaCyc_SCO4662_MONOMER, MetaCyc_SCO6589_MONOMER